# Metabolic pathways - Pantoea piersonii (part 5 of 9)
KEGG pathway kpie01100
Organism: Pantoea piersonii (Prokaryotes > Bacteria > Enterobacteria > Pantoea)
Derived from the reference map by orthology, which does not show that the pathway is active here.

Proline biosynthesis, glutamate => proline (module M00015, complete in this genome):
Step 2: L-Glutamyl 5-phosphate <=> L-Glutamate 5-semialdehyde. L-Glutamate 5-semialdehyde + Orthophosphate + NADP+ <=> L-Glutamyl 5-phosphate + NADPH + H+ (R03313, EC 1.2.1.41). Catalysed by glutamate-5-semialdehyde dehydrogenase: proA (N5580_14170).
Step 3: L-Glutamate 5-semialdehyde <=> (S)-1-Pyrroline-5-carboxylate. L-Glutamate 5-semialdehyde <=> (S)-1-Pyrroline-5-carboxylate + H2O (R03314). Non-enzymatic.
Step 4: (S)-1-Pyrroline-5-carboxylate <=> L-Proline. L-Proline + NADP+ <=> (S)-1-Pyrroline-5-carboxylate + NADPH + H+ (R01251, EC 1.5.1.2). Catalysed by pyrroline-5-carboxylate reductase: proC (N5580_13980).

UDP-Glc biosynthesis, Glc => UDP-Glc (module M00549, complete in this genome):
Step 1: alpha-D-Glucose <=> alpha-D-Glucose 6-phosphate. Reaction R01786 (glk), as in step 1 of module M00001.
Step 2: alpha-D-Glucose 6-phosphate <=> D-Glucose 1-phosphate. D-Glucose 1-phosphate <=> alpha-D-Glucose 6-phosphate (R00959, EC 5.4.2.2). Catalysed by phosphoglucomutase: pgm (N5580_12545).
Step 3: D-Glucose 1-phosphate <=> UDP-glucose. UTP + D-Glucose 1-phosphate <=> Diphosphate + UDP-glucose (R00289, EC 2.7.7.9). Catalysed by UTP--glucose-1-phosphate uridylyltransferase: galF (N5580_06140), galU (N5580_07830).

Betaine biosynthesis, choline => betaine (module M00555, complete in this genome):
Step 1: Choline <=> Betaine aldehyde. Choline + Acceptor <=> Betaine aldehyde + Reduced acceptor (R01025, EC 1.1.99.1). Catalysed by choline dehydrogenase: betA (N5580_19640).
Step 2: Betaine aldehyde <=> Betaine. Betaine aldehyde + NAD+ + H2O <=> Betaine + NADH + 2 H+ (R02565, EC 1.2.1.8). Catalysed by betaine-aldehyde dehydrogenase: N5580_08360, betB (N5580_19645), N5580_21555. Alternatively: Betaine aldehyde + NADP+ + H2O <=> Betaine + NADPH + 2 H+ (R02566, EC 1.2.1.8). Catalysed by betaine-aldehyde dehydrogenase: N5580_08360, betB, N5580_21555.

Assimilatory nitrate reduction, nitrate => ammonia (module M00531, complete in this genome):
Step 1: Nitrate <=> Nitrite. Nitrite + Acceptor + H2O <=> Nitrate + Reduced acceptor (R00798, EC 1.7.99.-). Catalysed by nitrate reductase / nitrite oxidoreductase, alpha subunit: N5580_19380; nitrate reductase / nitrite oxidoreductase, beta subunit: narH (N5580_19385); assimilatory nitrate reductase catalytic subunit: N5580_10085; nitrate reductase gamma subunit: narI (N5580_19395).
Step 2: Nitrite <=> Ammonia. Ammonia + 3 NAD+ + 2 H2O <=> Nitrite + 3 NADH + 3 H+ (R00787, EC 1.7.1.15, 1.7.1.4). Catalysed by nitrite reductase [NAD(P)H]: nirB (N5580_10090); nitrite reductase (NADH) large subunit: nirB (N5580_01280); nitrite reductase (NADH) small subunit: nirD (N5580_01275). Alternatively: Ammonia + 3 NADP+ + 2 H2O <=> Nitrite + 3 NADPH + 3 H+ (R00789, EC 1.7.1.4). Catalysed by nitrite reductase [NAD(P)H]: nirB.

Phosphatidylethanolamine (PE) biosynthesis, PA => PS => PE (module M00093, complete in this genome):
Step 1: Phosphatidate <=> CDP-diacylglycerol. CTP + Phosphatidate <=> Diphosphate + CDP-diacylglycerol (R01799, EC 2.7.7.41). Catalysed by phosphatidate cytidylyltransferase: cdsA (N5580_14800).
Step 2: CDP-diacylglycerol <=> Phosphatidylserine. CDP-diacylglycerol + L-Serine <=> CMP + Phosphatidylserine (R01800, EC 2.7.8.8). Catalysed by CDP-diacylglycerol---serine O-phosphatidyltransferase: pssA (N5580_03900).
Step 3: Phosphatidylserine <=> Phosphatidylethanolamine. Phosphatidylserine <=> Phosphatidylethanolamine + CO2 (R02055, EC 4.1.1.65). Catalysed by phosphatidylserine decarboxylase: asd (N5580_01880).

Arginine biosynthesis, ornithine => arginine (module M00844, complete in this genome):
Step 1: Carbamoyl phosphate + L-Ornithine <=> L-Citrulline. Carbamoyl phosphate + L-Ornithine <=> Orthophosphate + L-Citrulline (R01398, EC 2.1.3.3). Catalysed by ornithine carbamoyltransferase: argF (N5580_15960).
Step 2: L-Citrulline + L-Aspartate <=> N-(L-Arginino)succinate. ATP + L-Citrulline + L-Aspartate <=> AMP + Diphosphate + N-(L-Arginino)succinate (R01954, EC 6.3.4.5). Catalysed by argininosuccinate synthase: N5580_00320.
Step 3: N-(L-Arginino)succinate <=> L-Arginine + Fumarate. N-(L-Arginino)succinate <=> Fumarate + L-Arginine (R01086, EC 4.3.2.1). Catalysed by argininosuccinate lyase: argH (N5580_00325).

GDP-Man biosynthesis, Fru-6P => GDP-Man (module M01000, complete in this genome):
Step 1: D-Fructose 6-phosphate <=> D-Mannose 6-phosphate. D-Mannose 6-phosphate <=> D-Fructose 6-phosphate (R00772, EC 5.3.1.8). Catalysed by mannose-6-phosphate isomerase: N5580_06795, manA (N5580_09455).
Step 2: D-Mannose 6-phosphate <=> D-Mannose 1-phosphate (R01818, EC 5.4.2.8). Catalysed by phosphomannomutase: cpsG (N5580_06155).
Step 3: D-Mannose 1-phosphate <=> GDP-mannose. GTP + D-Mannose 1-phosphate <=> Diphosphate + GDP-mannose (R00885, EC 2.7.7.13). Catalysed by mannose-1-phosphate guanylyltransferase: N5580_06150.

GDP-6-deoxy-Tal biosynthesis, GDP-Man => GDP-6-deoxy-Tal (module M01019, complete in this genome):
Step 1: GDP-mannose <=> GDP-4-dehydro-6-deoxy-D-mannose. GDP-mannose <=> GDP-4-dehydro-6-deoxy-D-mannose + H2O (R00888, EC 4.2.1.47). Catalysed by GDPmannose 4,6-dehydratase: gmd (N5580_06180).
Step 2: GDP-4-dehydro-6-deoxy-D-mannose <=> GDP-6-deoxy-D-talose. GDP-6-deoxy-D-talose + NAD+ <=> GDP-4-dehydro-6-deoxy-D-mannose + NADH + H+ (R03396, EC 1.1.1.135). Catalysed by GDP-6-deoxy-D-talose 4-dehydrogenase: N5580_06185. Alternatively: GDP-6-deoxy-D-talose + NADP+ <=> GDP-4-dehydro-6-deoxy-D-mannose + NADPH + H+ (R03398, EC 1.1.1.135). Catalysed by GDP-6-deoxy-D-talose 4-dehydrogenase: N5580_06185.

Cysteine biosynthesis, serine => cysteine (module M00021, complete in this genome):
Step 1: L-Serine <=> O-Acetyl-L-serine. L-Serine + Acetyl-CoA <=> O-Acetyl-L-serine + CoA (R00586, EC 2.3.1.30). Catalysed by serine O-acetyltransferase: cysE (N5580_17815).
Step 2: O-Acetyl-L-serine + Hydrogen sulfide <=> L-Cysteine. O-Acetyl-L-serine + Hydrogen sulfide <=> L-Cysteine + Acetate (R00897, EC 2.5.1.47). Catalysed by cysteine synthase: N5580_13640.

C10-C20 isoprenoid biosynthesis, bacteria (module M00364, complete in this genome):
Step 1: Dimethylallyl diphosphate + Isopentenyl diphosphate <=> Geranyl diphosphate. Dimethylallyl diphosphate + Isopentenyl diphosphate <=> Diphosphate + Geranyl diphosphate (R01658, EC 2.5.1.1). Catalysed by farnesyl diphosphate synthase: ispA (N5580_13775).
Step 2: Geranyl diphosphate + Isopentenyl diphosphate <=> trans,trans-Farnesyl diphosphate. Geranyl diphosphate + Isopentenyl diphosphate <=> Diphosphate + trans,trans-Farnesyl diphosphate (R02003, EC 2.5.1.10). Catalysed by farnesyl diphosphate synthase: ispA.
Step 3: trans,trans-Farnesyl diphosphate + Isopentenyl diphosphate <=> Geranylgeranyl diphosphate. Reaction R02061. No gene is listed for this step.

Glutathione biosynthesis, glutamate => glutathione (module M00118, complete in this genome):
Step 1: L-Glutamate <=> gamma-L-Glutamyl-L-cysteine. ATP + L-Glutamate + L-Cysteine <=> ADP + Orthophosphate + gamma-L-Glutamyl-L-cysteine (R00894, EC 6.3.2.2). Catalysed by glutamate---cysteine ligase: gshA (N5580_03780).
Step 2: gamma-L-Glutamyl-L-cysteine <=> Glutathione. ATP + gamma-L-Glutamyl-L-cysteine + Glycine <=> ADP + Orthophosphate + Glutathione (R00497, EC 6.3.2.3). Catalysed by glutathione synthase: gshB (N5580_03215).

Phosphate acetyltransferase-acetate kinase pathway, acetyl-CoA => acetate (module M00579, complete in this genome):
Step 1: Acetyl-CoA <=> Acetyl phosphate. Acetyl-CoA + Orthophosphate <=> CoA + Acetyl phosphate (R00230, EC 2.3.1.8). Catalysed by phosphate acetyltransferase: pta (N5580_05415).
Step 2: Acetyl phosphate <=> Acetate. ATP + Acetate <=> ADP + Acetyl phosphate (R00315, EC 2.7.2.1). Catalysed by acetate kinase: ackA (N5580_05420).

Glycogen degradation, glycogen => glucose-6P (module M00855, complete in this genome):
Step 1: Starch <=> D-Glucose 1-phosphate. Starch + Orthophosphate <=> Amylose + D-Glucose 1-phosphate (R02111, EC 2.4.1.1). Catalysed by glycogen phosphorylase: glgP (N5580_01095), malP (N5580_21070); 4-alpha-glucanotransferase: malQ (N5580_01120), malQ (N5580_21075); glycogen debranching enzyme: glgX (N5580_01080).
Step 2: D-Glucose 1-phosphate <=> D-Glucose 6-phosphate (R08639, EC 5.4.2.2). Catalysed by phosphoglucomutase: pgm.

Proline degradation, proline => glutamate (module M00970, complete in this genome):
Step 1: L-Proline <=> (S)-1-Pyrroline-5-carboxylate. L-Proline + Quinone <=> (S)-1-Pyrroline-5-carboxylate + Hydroquinone (R01253, EC 1.5.5.2). Catalysed by RHH-type transcriptional regulator, proline utilization regulon repressor / proline dehydrogenase / delta 1-pyrroline-5-carboxylate dehydrogenase: putA (N5580_10760).
Step 2: (S)-1-Pyrroline-5-carboxylate <=> L-Glutamate 5-semialdehyde. L-Glutamate 5-semialdehyde <=> (S)-1-Pyrroline-5-carboxylate + H2O (R03314). Non-enzymatic.
Step 3: L-Glutamate 5-semialdehyde <=> L-Glutamate. L-Glutamate 5-semialdehyde + NADP+ + H2O <=> L-Glutamate + NADPH + H+ (R13148, EC 1.2.1.88). Catalysed by RHH-type transcriptional regulator, proline utilization regulon repressor / proline dehydrogenase / delta 1-pyrroline-5-carboxylate dehydrogenase: putA.

UDP-ManNAcA biosynthesis, UDP-GlcNAc => UDP-ManNAcA (module M01014, complete in this genome):
Step 1: UDP-N-acetyl-alpha-D-glucosamine <=> UDP-N-acetyl-D-mannosamine (R00420, EC 5.1.3.14). Catalysed by UDP-N-acetylglucosamine 2-epimerase (non-hydrolysing): wecB (N5580_17475).
Step 2: UDP-N-acetyl-D-mannosamine <=> UDP-N-acetyl-D-mannosaminouronate. UDP-N-acetyl-D-mannosamine + 2 NAD+ + H2O <=> UDP-N-acetyl-D-mannosaminouronate + 2 NADH + 2 H+ (R03317, EC 1.1.1.336). Catalysed by UDP-N-acetyl-D-mannosaminuronic acid dehydrogenase: wecC (N5580_17470).

Reductive pentose phosphate cycle (Calvin cycle) (module M00165, partly present):
Step 1: CO2 + D-Ribulose 1,5-bisphosphate <=> 3-Phospho-D-glycerate. Reaction R00024. No gene is listed for this step.
Step 2: 3-Phospho-D-glycerate <=> 3-Phospho-D-glyceroyl phosphate. Reaction R01512 (pgk), as in step 7 of module M00001.
Step 3: 3-Phospho-D-glyceroyl phosphate <=> D-Glyceraldehyde 3-phosphate. Reaction R01061 (gapA, gap), as in step 6 of module M00001.
Step 4: D-Glyceraldehyde 3-phosphate <=> Glycerone phosphate. Reaction R01015 (tpiA), as in step 5 of module M00001.
Step 5: D-Glyceraldehyde 3-phosphate + Glycerone phosphate <=> D-Fructose 1,6-bisphosphate. Reaction R01068 (N5580_02680, N5580_02685, fbaA, N5580_09280, fbaB), as in step 4 of module M00001.
Step 6: D-Fructose 1,6-bisphosphate <=> D-Fructose 6-phosphate. Reaction R00762 (glpX, fbp), as in step 8 of module M00003.
Step 7: D-Fructose 6-phosphate + D-Glyceraldehyde 3-phosphate <=> D-Erythrose 4-phosphate + D-Xylulose 5-phosphate. Reaction R01067 (tkt, N5580_09115, N5580_09120, N5580_10335, N5580_10340, N5580_19825, N5580_19830), as in step 8 of module M00004.
Step 8: D-Erythrose 4-phosphate + Glycerone phosphate <=> Sedoheptulose 1,7-bisphosphate. Sedoheptulose 1,7-bisphosphate <=> Glycerone phosphate + D-Erythrose 4-phosphate (R01829, EC 4.1.2.13). Catalysed by fructose-bisphosphate aldolase, class II: N5580_02680, N5580_02685, fbaA, N5580_09280; fructose-bisphosphate aldolase, class I: fbaB.
Step 9: From the product of step 7: D-Erythrose 4-phosphate + D-Fructose 6-phosphate <=> Sedoheptulose 7-phosphate + D-Glyceraldehyde 3-phosphate. Reaction R08575 (tal), as in step 7 of module M00004.
Step 10: From the product of step 8: Sedoheptulose 1,7-bisphosphate <=> Sedoheptulose 7-phosphate. Reaction R01845. No gene is listed for this step.
Step 11: Sedoheptulose 7-phosphate + D-Glyceraldehyde 3-phosphate <=> D-Ribose 5-phosphate + D-Xylulose 5-phosphate. Reaction R01641 (tkt, N5580_09115, N5580_09120, N5580_10335, N5580_10340, N5580_19825, N5580_19830), as in step 6 of module M00004.
Step 12: D-Ribose 5-phosphate <=> D-Ribulose 5-phosphate. Reaction R01056 (rpiA), as in step 5 of module M00004.
Step 13: From the product of step 11: D-Xylulose 5-phosphate <=> D-Ribulose 5-phosphate. Reaction R01529 (rpe), as in step 4 of module M00004.
Step 14: D-Ribulose 5-phosphate <=> D-Ribulose 1,5-bisphosphate. ATP + D-Ribulose 5-phosphate <=> ADP + D-Ribulose 1,5-bisphosphate (R01523, EC 2.7.1.19). Catalysed by phosphoribulokinase: N5580_01330.

Reductive citrate cycle (Arnon-Buchanan cycle) (module M00173, partly present):
Step 1: Acetyl-CoA <=> Pyruvate. Reaction R01196 or R10866. No gene is listed for this step.
Step 2: Pyruvate <=> Phosphoenolpyruvate. ATP + Pyruvate + H2O <=> AMP + Phosphoenolpyruvate + Orthophosphate (R00199, EC 2.7.9.2). Catalysed by pyruvate, water dikinase: ppsA (N5580_09825).
Step 3: Phosphoenolpyruvate <=> Oxaloacetate. Orthophosphate + Oxaloacetate <=> H2O + Phosphoenolpyruvate + CO2 (R00345, EC 4.1.1.31). Catalysed by phosphoenolpyruvate carboxylase: ppc (N5580_00300).
Step 4: Oxaloacetate <=> (S)-Malate. Reaction R00342 (mdh), as in step 10 of module M00009.
Step 5: (S)-Malate <=> Fumarate. Reaction R01082 (fumA, fumC), as in step 9 of module M00009.
Step 6: Fumarate <=> Succinate. Reaction R02164 (sdhA, N5580_12460, sdhC, sdhD), as in step 8 of module M00009.
Step 7: Succinate <=> Succinyl-CoA. Reaction R00405 (sucD, sucC), as in step 7 of module M00009.
Step 8: Succinyl-CoA <=> 2-Oxoglutarate. Reaction R01197. No gene is listed for this step.
Step 9: 2-Oxoglutarate <=> Isocitrate. Reaction R00267 (icd), as in step 3 of module M00009.
Step 10: Isocitrate <=> cis-Aconitate. Reaction R01900 (acnA, acnB), as in step 2 of module M00009.
Step 11: cis-Aconitate <=> Citrate. Reaction R01325 (acnA, acnB), as in step 2 of module M00009.
Step 12: Citrate <=> (3S)-Citryl-CoA. Reaction R01322. No gene is listed for this step.
Step 13: (3S)-Citryl-CoA <=> Oxaloacetate + Acetyl-CoA. Reaction R00354. No gene is listed for this step.

Thiamine biosynthesis, prokaryotes, AIR (+ DXP/glycine) => TMP/TPP (module M00895, partly present):
Step 1: Sulfur-carrier protein <=> Adenylyl-[sulfur-carrier protein]. Reaction R07459. No gene is listed for this step.
Step 2: Adenylyl-[sulfur-carrier protein] <=> Thiocarboxy-[sulfur-carrier protein]. [Enzyme]-S-sulfanylcysteine + Adenylyl-[sulfur-carrier protein] + Reduced acceptor <=> AMP + Thiocarboxy-[sulfur-carrier protein] + [Enzyme]-cysteine + Acceptor (R07461, EC 2.8.1.4). Catalysed by tRNA uracil 4-sulfurtransferase: thiI (N5580_13765).
Step 3: New starting compound: Glycine <=> Iminoglycine. Glycine + Oxygen <=> Iminoglycine + Hydrogen peroxide (R07463, EC 1.4.3.19). Catalysed by glycine oxidase: N5580_18505.
Step 4: 1-Deoxy-D-xylulose 5-phosphate + Iminoglycine + Thiocarboxy-[sulfur-carrier protein] <=> 2-[(2R,5Z)-2-Carboxy-4-methylthiazol-5(2H)-ylidene]ethyl phosphate. 1-Deoxy-D-xylulose 5-phosphate + Iminoglycine + Thiocarboxy-[sulfur-carrier protein] <=> 2-[(2R,5Z)-2-Carboxy-4-methylthiazol-5(2H)-ylidene]ethyl phosphate + Sulfur-carrier protein + 2 H2O (R10247, EC 2.8.1.10). Catalysed by thiazole synthase: N5580_18515.
Step 5: 2-[(2R,5Z)-2-Carboxy-4-methylthiazol-5(2H)-ylidene]ethyl phosphate <=> 2-(2-Carboxy-4-methylthiazol-5-yl)ethyl phosphate. Reaction R09977. No gene is listed for this step.
Step 6: New starting compound: Aminoimidazole ribotide <=> 4-Amino-2-methyl-5-(phosphooxymethyl)pyrimidine. Aminoimidazole ribotide + S-Adenosyl-L-methionine <=> 4-Amino-2-methyl-5-(phosphooxymethyl)pyrimidine + 5'-Deoxyadenosine + L-Methionine + Formate + CO (R03472, EC 4.1.99.17). Catalysed by phosphomethylpyrimidine synthase: thiC (N5580_17035).
Step 7: 4-Amino-2-methyl-5-(phosphooxymethyl)pyrimidine <=> 4-Amino-5-hydroxymethyl-2-methylpyrimidine diphosphate. Reaction R04509 (thiD), as in step 3 of module M00899.
Step 8: 4-Amino-5-hydroxymethyl-2-methylpyrimidine diphosphate + 2-(2-Carboxy-4-methylthiazol-5-yl)ethyl phosphate <=> Thiamin monophosphate. 4-Amino-5-hydroxymethyl-2-methylpyrimidine diphosphate + 2-(2-Carboxy-4-methylthiazol-5-yl)ethyl phosphate <=> Thiamin monophosphate + Diphosphate + CO2 (R10712, EC 2.5.1.3). Catalysed by thiamine-phosphate pyrophosphorylase: thiE.
Step 9: Thiamin monophosphate <=> Thiamin diphosphate. ATP + Thiamin monophosphate <=> ADP + Thiamin diphosphate (R00617, EC 2.7.4.16). Catalysed by thiamine-monophosphate kinase: thiL (N5580_13795).

Tryptophan biosynthesis, chorismate => tryptophan (module M00023, partly present):
Step 1: Chorismate <=> Anthranilate. Chorismate + Ammonia <=> Anthranilate + Pyruvate + H2O (R00985, EC 4.1.3.27). Catalysed by anthranilate synthase component I: N5580_07975. Alternatively: Chorismate + L-Glutamine <=> Anthranilate + Pyruvate + L-Glutamate (R00986, EC 4.1.3.27). Catalysed by anthranilate synthase component I: N5580_07975.
Step 2: Anthranilate <=> N-(5-Phospho-D-ribosyl)anthranilate. Reaction R01073. No gene is listed for this step.
Step 3: N-(5-Phospho-D-ribosyl)anthranilate <=> 1-(2-Carboxyphenylamino)-1-deoxy-D-ribulose 5-phosphate (R03509, EC 5.3.1.24). Catalysed by indole-3-glycerol phosphate synthase / phosphoribosylanthranilate isomerase: trpCF (N5580_07965).
Step 4: 1-(2-Carboxyphenylamino)-1-deoxy-D-ribulose 5-phosphate <=> Indoleglycerol phosphate. 1-(2-Carboxyphenylamino)-1-deoxy-D-ribulose 5-phosphate <=> Indoleglycerol phosphate + CO2 + H2O (R03508, EC 4.1.1.48). Catalysed by indole-3-glycerol phosphate synthase / phosphoribosylanthranilate isomerase: trpCF.
Step 5: Indoleglycerol phosphate <=> L-Tryptophan. L-Serine + Indoleglycerol phosphate <=> L-Tryptophan + D-Glyceraldehyde 3-phosphate + H2O (R02722, EC 4.2.1.20). Catalysed by tryptophan synthase alpha chain: trpA (N5580_07955); tryptophan synthase beta chain: trpB (N5580_07960).

Purine degradation, xanthine => urea (module M00546, partly present):
Step 1: Xanthine <=> Urate. Reaction R02103 (N5580_21360, N5580_21355, N5580_21350), as in step 7 of module M00958.
Step 2: Urate <=> 5-Hydroxyisourate. Urate + NADH + H+ + Oxygen <=> 5-Hydroxyisourate + NAD+ + H2O (R09514, EC 1.14.13.113). Catalysed by FAD-dependent urate hydroxylase: hpxO (N5580_09080).
Step 3: 5-Hydroxyisourate <=> 5-Hydroxy-2-oxo-4-ureido-2,5-dihydro-1H-imidazole-5-carboxylate. 5-Hydroxyisourate + H2O <=> 5-Hydroxy-2-oxo-4-ureido-2,5-dihydro-1H-imidazole-5-carboxylate (R06601, EC 3.5.2.17). Catalysed by 5-hydroxyisourate hydrolase: uraH (N5580_10555), uraH (N5580_14510).
Step 4: 5-Hydroxy-2-oxo-4-ureido-2,5-dihydro-1H-imidazole-5-carboxylate <=> (S)-Allantoin. 5-Hydroxy-2-oxo-4-ureido-2,5-dihydro-1H-imidazole-5-carboxylate <=> (S)-Allantoin + CO2 (R06604, EC 4.1.1.97). Catalysed by 2-oxo-4-hydroxy-4-carboxy-5-ureidoimidazoline decarboxylase: uraD (N5580_14515).
Step 5: (S)-Allantoin <=> Allantoate. (S)-Allantoin + H2O <=> Allantoate (R02425, EC 3.5.2.5). Catalysed by allantoinase: puuE (N5580_14585).
Step 6: Allantoate <=> Urea. Reaction R02422. No gene is listed for this step.

GABA (gamma-Aminobutyrate) shunt (module M00027, partly present):
Step 1: L-Glutamate <=> 4-Aminobutanoate. Reaction R00261. No gene is listed for this step.
Step 2: 4-Aminobutanoate <=> Succinate semialdehyde. 4-Aminobutanoate + 2-Oxoglutarate <=> Succinate semialdehyde + L-Glutamate (R01648, EC 2.6.1.19). Catalysed by 4-aminobutyrate aminotransferase: puuE (N5580_08335), gabT (N5580_10445); 4-aminobutyrate aminotransferase / (S)-3-amino-2-methylpropionate transaminase / 5-aminovalerate transaminase: gabT (N5580_06600).
Step 3: Succinate semialdehyde <=> Succinate. Succinate semialdehyde + NAD+ + H2O <=> Succinate + NADH + H+ (R00713, EC 1.2.1.16, 1.2.1.24). Catalysed by succinate-semialdehyde dehydrogenase / glutarate-semialdehyde dehydrogenase: N5580_01840, N5580_06545, N5580_08340, N5580_11250; succinate-semialdehyde dehydrogenase: N5580_20720. Alternatively: Succinate semialdehyde + NADP+ + H2O <=> Succinate + NADPH + H+ (R00714, EC 1.2.1.16, 1.2.1.79). Catalysed by succinate-semialdehyde dehydrogenase / glutarate-semialdehyde dehydrogenase: N5580_01840, N5580_06545, N5580_08340, N5580_11250; succinate-semialdehyde dehydrogenase: N5580_20720.

GABA biosynthesis, prokaryotes, putrescine => GABA (module M00136, partly present):
Step 1: Putrescine <=> gamma-L-Glutamylputrescine. ATP + L-Glutamate + Putrescine <=> ADP + Orthophosphate + gamma-L-Glutamylputrescine (R07414, EC 6.3.1.11). Catalysed by gamma-glutamylputrescine synthase: N5580_06305.
Step 2: gamma-L-Glutamylputrescine <=> gamma-Glutamyl-gamma-aminobutyraldehyde. gamma-L-Glutamylputrescine + H2O + Oxygen <=> gamma-Glutamyl-gamma-aminobutyraldehyde + Ammonia + Hydrogen peroxide (R07415, EC 1.4.3.-). Catalysed by gamma-glutamylputrescine oxidase: N5580_06290, N5580_08320.
Step 3: gamma-Glutamyl-gamma-aminobutyraldehyde <=> 4-(L-gamma-Glutamylamino)butanoate. Reaction R07417 or R07418. No gene is listed for this step.
Step 4: 4-(L-gamma-Glutamylamino)butanoate <=> 4-Aminobutanoate. 4-(L-gamma-Glutamylamino)butanoate + H2O <=> 4-Aminobutanoate + L-Glutamate (R07419, EC 3.5.1.94). Catalysed by gamma-glutamyl-gamma-aminobutyrate hydrolase: puuD (N5580_06300).

C1-unit interconversion, prokaryotes (module M00140, partly present):
Step 1: Tetrahydrofolate <=> 5,10-Methylenetetrahydrofolate. 5,10-Methylenetetrahydrofolate + Glycine + H2O <=> Tetrahydrofolate + L-Serine (R00945, EC 2.1.2.1). Catalysed by glycine hydroxymethyltransferase: N5580_04320.
Step 2: 5,10-Methylenetetrahydrofolate <=> 5,10-Methenyltetrahydrofolate. 5,10-Methylenetetrahydrofolate + NADP+ <=> 5,10-Methenyltetrahydrofolate + NADPH (R01220, EC 1.5.1.5). Catalysed by methylenetetrahydrofolate dehydrogenase (NADP+) / methenyltetrahydrofolate cyclohydrolase: folD (N5580_13355).
Step 3: 5,10-Methenyltetrahydrofolate <=> 10-Formyltetrahydrofolate. 5,10-Methenyltetrahydrofolate + H2O <=> 10-Formyltetrahydrofolate + H+ (R01655, EC 3.5.4.9). Catalysed by methylenetetrahydrofolate dehydrogenase (NADP+) / methenyltetrahydrofolate cyclohydrolase: folD.
Step 4: 10-Formyltetrahydrofolate <=> Tetrahydrofolate. Reaction R00943. No gene is listed for this step.

Isoleucine biosynthesis, pyruvate => 2-oxobutanoate (module M00535, partly present):
Step 1: Pyruvate <=> (R)-2-Methylmalate. Reaction R07399. No gene is listed for this step.
Step 2: (R)-2-Methylmalate <=> 2-Methylmaleate. (R)-2-Methylmalate <=> 2-Methylmaleate + H2O (R03896, EC 4.2.1.35). Catalysed by 3-isopropylmalate/(R)-2-methylmalate dehydratase large subunit: leuC; 3-isopropylmalate/(R)-2-methylmalate dehydratase small subunit: leuD.
Step 3: 2-Methylmaleate <=> D-erythro-3-Methylmalate. 2-Methylmaleate + H2O <=> D-erythro-3-Methylmalate (R03898, EC 4.2.1.35). Catalysed by 3-isopropylmalate/(R)-2-methylmalate dehydratase large subunit: leuC; 3-isopropylmalate/(R)-2-methylmalate dehydratase small subunit: leuD.
Step 4: D-erythro-3-Methylmalate <=> 2-Oxobutanoate. 2-Oxobutanoate + CO2 + NADH + H+ <=> D-erythro-3-Methylmalate + NAD+ (R00994, EC 1.1.1.85). Catalysed by 3-isopropylmalate dehydrogenase: leuB.

Cysteine biosynthesis, methionine => cysteine (module M00609, partly present):
Step 1: L-Methionine <=> S-Adenosyl-L-methionine. Reaction R00177 (metK), as in step 1 of module M00034.
Step 2: S-Adenosyl-L-methionine <=> S-Adenosyl-L-homocysteine. Reaction R10404. No gene is listed for this step.
Step 3: S-Adenosyl-L-homocysteine <=> S-Ribosyl-L-homocysteine. S-Adenosyl-L-homocysteine + H2O <=> S-Ribosyl-L-homocysteine + Adenine (R00194, EC 3.2.2.9). Catalysed by adenosylhomocysteine nucleosidase: mtnN.
Step 4: S-Ribosyl-L-homocysteine <=> L-Homocysteine. S-Ribosyl-L-homocysteine <=> (S)-4,5-Dihydroxypentane-2,3-dione + L-Homocysteine (R01291, EC 4.4.1.21). Catalysed by S-ribosylhomocysteine lyase: luxS (N5580_03785).
Step 5: L-Homocysteine <=> L-Cystathionine. Reaction R10305. No gene is listed for this step.
Step 6: L-Cystathionine <=> L-Cysteine. Reaction R01001. No gene is listed for this step.

GDP-DDmanHep biosynthesis, sedoheptulose-7P => GDP-DDmanHep (module M01028, partly present):
Step 1: Sedoheptulose 7-phosphate <=> D-glycero-alpha-D-manno-Heptose 7-phosphate (R09769, EC 5.3.1.28). Catalysed by D-sedoheptulose 7-phosphate isomerase: lpcA.
Step 2: D-glycero-alpha-D-manno-Heptose 7-phosphate <=> D-glycero-alpha-D-manno-Heptose 1,7-bisphosphate. Reaction R09770. No gene is listed for this step.
Step 3: D-glycero-alpha-D-manno-Heptose 1,7-bisphosphate <=> D-glycero-alpha-D-manno-Heptose 1-phosphate. D-glycero-alpha-D-manno-Heptose 1,7-bisphosphate + H2O <=> D-glycero-alpha-D-manno-Heptose 1-phosphate + Orthophosphate (R09771, EC 3.1.3.83). Catalysed by D-glycero-D-manno-heptose 1,7-bisphosphate phosphatase: gmhB.
Step 4: D-glycero-alpha-D-manno-Heptose 1-phosphate <=> GDP-D-glycero-alpha-D-manno-heptose. Reaction R09772. No gene is listed for this step.

Zeaxanthin biosynthesis, lycopene => beta-carotene => zeaxanthin (module M01045, partly present):
Step 1: Lycopene <=> gamma-Carotene. Reaction R05341. No gene is listed for this step.
Step 2: gamma-Carotene <=> beta-Carotene. Reaction R03824. No gene is listed for this step.
Step 3: beta-Carotene => beta-Cryptoxanthin. beta-Carotene + 2 Reduced ferredoxin + H+ + Oxygen <=> beta-Cryptoxanthin + 2 Oxidized ferredoxin + H2O (R07558, EC 1.14.15.24). Catalysed by beta-carotene 3-hydroxylase: N5580_20495.
Step 4: beta-Cryptoxanthin => Zeaxanthin. beta-Cryptoxanthin + 2 Reduced ferredoxin + H+ + Oxygen <=> Zeaxanthin + 2 Oxidized ferredoxin + H2O (R07559, EC 1.14.15.24). Catalysed by beta-carotene 3-hydroxylase: N5580_20495.

Further reactions:
  3-Hydroxypropionyl-CoA <=> Propenoyl-CoA. 3-Hydroxypropionyl-CoA <=> Propenoyl-CoA + H2O (R03045, EC 4.2.1.17). Catalysed by 3-hydroxyacyl-CoA dehydrogenase / enoyl-CoA hydratase / 3-hydroxybutyryl-CoA epimerase: fadJ; 3-hydroxyacyl-CoA dehydrogenase / enoyl-CoA hydratase / 3-hydroxybutyryl-CoA epimerase / enoyl-CoA isomerase: fadB.
  Propenoyl-CoA <=> Propanoyl-CoA. Propanoyl-CoA + NADP+ <=> Propenoyl-CoA + NADPH + H+ (R00919, EC 1.3.1.-). Catalysed by acrylyl-CoA reductase (NADPH): N5580_03095.
  2-Hydroxymuconate <=> gamma-Oxalocrotonate (R03966, EC 5.3.2.6). Catalysed by 4-oxalocrotonate tautomerase: N5580_08405.
  Acetaldehyde <=> Acetyl-CoA. Acetaldehyde + CoA + NAD+ <=> Acetyl-CoA + NADH + H+ (R00228, EC 1.2.1.10). Catalysed by acetaldehyde dehydrogenase / alcohol dehydrogenase: adhE (N5580_07855).
  2-Hydroxy-5-methyl-cis,cis-muconate <=> 2-Oxo-5-methyl-cis-muconate (R05389, EC 5.3.2.6). Catalysed by 4-oxalocrotonate tautomerase: N5580_08405.
  3-Oxo-OPC8-CoA <=> OPC6-CoA. OPC6-CoA + Acetyl-CoA <=> CoA + 3-Oxo-OPC8-CoA (R07891, EC 2.3.1.16). Catalysed by acetyl-CoA acyltransferase: fadI, fadA.
  3-Oxo-OPC6-CoA <=> OPC4-CoA. OPC4-CoA + Acetyl-CoA <=> CoA + 3-Oxo-OPC6-CoA (R07895, EC 2.3.1.16). Catalysed by acetyl-CoA acyltransferase: fadI, fadA.
  3-Oxo-OPC4-CoA <=> (+)-7-Isojasmonic acid CoA. (+)-7-Isojasmonic acid CoA + Acetyl-CoA <=> CoA + 3-Oxo-OPC4-CoA (R07899, EC 2.3.1.16). Catalysed by acetyl-CoA acyltransferase: fadI, fadA.
  2-Oxoglutarate <=> L-Glutamate. L-Glutamate + NADP+ + H2O <=> 2-Oxoglutarate + Ammonia + NADPH + H+ (R00248, EC 1.4.1.13, 1.4.1.3). Catalysed by glutamate dehydrogenase (NAD(P)+): N5580_19280, N5580_21280; glutamate synthase (NADPH) large chain: gltB (N5580_16345); glutamate synthase (NADPH) small chain: N5580_16350.
  trans-Anhydromevalonate 5-phosphate <=> Isopentenyl phosphate. trans-Anhydromevalonate 5-phosphate <=> Isopentenyl phosphate + CO2 (R12895, EC 4.1.1.126). Catalysed by flavin prenyltransferase: N5580_05370.
  5-Aminopentanoate <=> 5-Oxopentanoate. 5-Aminopentanoate + 2-Oxoglutarate <=> 5-Oxopentanoate + L-Glutamate (R02274, EC 2.6.1.48). Catalysed by 4-aminobutyrate aminotransferase / (S)-3-amino-2-methylpropionate transaminase / 5-aminovalerate transaminase: gabT.
  5-Oxopentanoate <=> Glutarate. 5-Oxopentanoate + NAD+ + H2O <=> Glutarate + NADH + H+ (R02401, EC 1.2.1.20). Catalysed by succinate-semialdehyde dehydrogenase / glutarate-semialdehyde dehydrogenase: N5580_01840, N5580_06545, N5580_08340, N5580_11250.
  Chorismate <=> Isochorismate (R01717, EC 5.4.4.2). Catalysed by isochorismate synthase: N5580_16195.
  1,4-Dihydroxy-2-naphthoyl-CoA <=> 1,4-Dihydroxy-2-naphthoate. 1,4-Dihydroxy-2-naphthoyl-CoA + H2O <=> 1,4-Dihydroxy-2-naphthoate + CoA (R07262, EC 3.1.2.28). Catalysed by 1,4-dihydroxy-2-naphthoyl-CoA hydrolase: N5580_16215.
  L-Lysine <=> D-Lysine (R00460, EC 5.1.1.10). Catalysed by amino-acid racemase: N5580_18415.
  L-2-Aminoadipate <=> 2-Oxoadipate. L-2-Aminoadipate + 2-Oxoglutarate <=> 2-Oxoadipate + L-Glutamate (R01939, EC 2.6.1.39). Catalysed by 2-aminoadipate transaminase: N5580_19670.
  2-Oxoadipate <=> (R)-2-Hydroxyglutarate. 2-Oxoadipate + Oxygen <=> (R)-2-Hydroxyglutarate + CO2 (R13011, EC 1.13.11.93). Catalysed by 2-oxoadipate dioxygenase/decarboxylase: N5580_08805.
  (R)-2-Hydroxyglutarate <=> 2-Oxoglutarate (R13036, EC 1.1.-.-). Catalysed by (R)-2-hydroxyglutarate dehydrogenase: N5580_09810.
  Hydroxypyruvate <=> D-Glycerate. D-Glycerate + NAD+ <=> Hydroxypyruvate + NADH + H+ (R01388, EC 1.1.1.81). Catalysed by glyoxylate/hydroxypyruvate/2-ketogluconate reductase: ghrB (N5580_00090); glyoxylate/hydroxypyruvate reductase: N5580_06595, ghrA (N5580_10305).
  D-Glycerate <=> 2-Phospho-D-glycerate. D-Glycerate + ATP <=> 2-Phospho-D-glycerate + ADP (R08572, EC 2.7.1.165). Catalysed by glycerate 2-kinase: N5580_14225.
  2-Phosphoglycolate <=> Glycolate. 2-Phosphoglycolate + H2O <=> Glycolate + Orthophosphate (R01334, EC 3.1.3.18). Catalysed by phosphoglycolate phosphatase: N5580_01260.
  Glyoxylate + L-Glutamate <=> 2-Oxoglutarate + Glycine. Glycine + 2-Oxoglutarate <=> Glyoxylate + L-Glutamate (R00372, EC 2.6.1.-). Catalysed by 2-aminoadipate transaminase: N5580_19670.
  Glyoxylate <=> Glycine. L-Alanine + Glyoxylate <=> Pyruvate + Glycine (R00369, EC 2.6.1.-). Catalysed by 2-aminoadipate transaminase: N5580_19670.
  Hydroxypyruvate <=> D-Glycerate. D-Glycerate + NADP+ <=> Hydroxypyruvate + NADPH + H+ (R01392, EC 1.1.1.79, 1.1.1.81). Catalysed by glyoxylate/hydroxypyruvate/2-ketogluconate reductase: ghrB; glyoxylate/hydroxypyruvate reductase: N5580_06595, ghrA.
  Uridine <=> alpha-D-Ribose 1-phosphate. Uridine + Orthophosphate <=> Uracil + alpha-D-Ribose 1-phosphate (R01876, EC 2.4.2.2, 2.4.2.3). Catalysed by uridine phosphorylase: udp (N5580_17270); purine/pyrimidine-nucleoside phosphorylase: ppnP.
  Demethylmenaquinol <=> Menaquinol. Demethylmenaquinol + S-Adenosyl-L-methionine <=> Menaquinol + S-Adenosyl-L-homocysteine (R09736, EC 2.1.1.163). Catalysed by demethylmenaquinone methyltransferase / 2-methoxy-6-polyprenyl-1,4-benzoquinol methylase: ubiE.
  Xylitol <=> D-Xylulose. Xylitol + NAD+ <=> D-Xylulose + NADH + H+ (R01896, EC 1.1.1.9). Catalysed by D-xylulose reductase: N5580_18905.
  D-Xylulose <=> D-Xylulose 5-phosphate. ATP + D-Xylulose <=> ADP + D-Xylulose 5-phosphate (R01639, EC 2.7.1.17). Catalysed by xylulokinase: xylB (N5580_00185), xylB (N5580_18910).
  Cob(II)yrinate a,c diamide <=> Adenosyl cobyrinate a,c diamide. 2 ATP + 2 Cob(II)yrinate a,c diamide + [Reduced NADPH---hemoprotein reductase] <=> 2 Triphosphate + 2 Adenosyl cobyrinate a,c diamide + [Oxidized NADPH---hemoprotein reductase] (R12184, EC 2.5.1.17). Catalysed by cob(I)alamin adenosyltransferase: cobO (N5580_08005).
